# Purine metabolism - Yersinia pestis Antiqua (biovar Antiqua)
KEGG pathway ypa00230
Organism: Yersinia pestis Antiqua (biovar Antiqua) (Prokaryotes > Bacteria > Enterobacteria > Yersinia)
Projected from a reference pathway through KEGG orthologs, so not all of it need apply to this organism.
Class: Metabolism > Nucleotide metabolism

[De novo purine biosynthesis, PRPP + glutamine => IMP (module M00048, complete in this genome)]
1) 5-Phospho-alpha-D-ribose 1-diphosphate + L-Glutamine => 5-Phosphoribosylamine. 5-Phosphoribosylamine + Diphosphate + L-Glutamate <=> L-Glutamine + 5-Phospho-alpha-D-ribose 1-diphosphate + H2O (R01072, EC 2.4.2.14). Catalysed by amidophosphoribosyltransferase: YPA_2072.
2) 5-Phosphoribosylamine => 5'-Phosphoribosylglycinamide. ATP + 5-Phosphoribosylamine + Glycine <=> ADP + Orthophosphate + 5'-Phosphoribosylglycinamide (R04144, EC 6.3.4.13). Catalysed by phosphoribosylamine---glycine ligase: YPA_3602.
3) 5'-Phosphoribosylglycinamide => 5'-Phosphoribosyl-N-formylglycinamide. 10-Formyltetrahydrofolate + 5'-Phosphoribosylglycinamide <=> Tetrahydrofolate + 5'-Phosphoribosyl-N-formylglycinamide (R04325, EC 2.1.2.2). Catalysed by phosphoribosylglycinamide formyltransferase 1: YPA_2266. Alternatively: Formate + ATP + 5'-Phosphoribosylglycinamide <=> ADP + Orthophosphate + 5'-Phosphoribosyl-N-formylglycinamide (R06974, EC 6.3.1.21). Catalysed by phosphoribosylglycinamide formyltransferase 2: YPA_1147.
4) 5'-Phosphoribosyl-N-formylglycinamide => 2-(Formamido)-N1-(5'-phosphoribosyl)acetamidine. ATP + 5'-Phosphoribosyl-N-formylglycinamide + L-Glutamine + H2O <=> ADP + Orthophosphate + 2-(Formamido)-N1-(5'-phosphoribosyl)acetamidine + L-Glutamate (R04463, EC 6.3.5.3). Catalysed by phosphoribosylformylglycinamidine synthase: YPA_2360.
5) 2-(Formamido)-N1-(5'-phosphoribosyl)acetamidine => Aminoimidazole ribotide. ATP + 2-(Formamido)-N1-(5'-phosphoribosyl)acetamidine <=> ADP + Orthophosphate + Aminoimidazole ribotide (R04208, EC 6.3.3.1). Catalysed by phosphoribosylformylglycinamidine cyclo-ligase: YPA_2265.
6) Aminoimidazole ribotide => 5-Carboxyamino-1-(5-phospho-D-ribosyl)imidazole. ATP + Aminoimidazole ribotide + HCO3- <=> ADP + Orthophosphate + 5-Carboxyamino-1-(5-phospho-D-ribosyl)imidazole (R07404, EC 6.3.4.18). Catalysed by 5-(carboxyamino)imidazole ribonucleotide synthase: YPA_2572.
7) 5-Carboxyamino-1-(5-phospho-D-ribosyl)imidazole <=> 1-(5-Phospho-D-ribosyl)-5-amino-4-imidazolecarboxylate (R07405, EC 5.4.99.18). Catalysed by 5-(carboxyamino)imidazole ribonucleotide mutase: YPA_2571.
8) 1-(5-Phospho-D-ribosyl)-5-amino-4-imidazolecarboxylate <=> 1-(5'-Phosphoribosyl)-5-amino-4-(N-succinocarboxamide)-imidazole. ATP + 1-(5-Phospho-D-ribosyl)-5-amino-4-imidazolecarboxylate + L-Aspartate <=> ADP + Orthophosphate + 1-(5'-Phosphoribosyl)-5-amino-4-(N-succinocarboxamide)-imidazole (R04591, EC 6.3.2.6). Catalysed by phosphoribosylaminoimidazole-succinocarboxamide synthase: YPA_2250.
9) 1-(5'-Phosphoribosyl)-5-amino-4-(N-succinocarboxamide)-imidazole <=> 1-(5'-Phosphoribosyl)-5-amino-4-imidazolecarboxamide. 1-(5'-Phosphoribosyl)-5-amino-4-(N-succinocarboxamide)-imidazole <=> Fumarate + 1-(5'-Phosphoribosyl)-5-amino-4-imidazolecarboxamide (R04559, EC 4.3.2.2). Catalysed by adenylosuccinate lyase: YPA_1888.
10) 1-(5'-Phosphoribosyl)-5-amino-4-imidazolecarboxamide => 1-(5'-Phosphoribosyl)-5-formamido-4-imidazolecarboxamide. 10-Formyltetrahydrofolate + 1-(5'-Phosphoribosyl)-5-amino-4-imidazolecarboxamide <=> Tetrahydrofolate + 1-(5'-Phosphoribosyl)-5-formamido-4-imidazolecarboxamide (R04560, EC 2.1.2.3). Catalysed by phosphoribosylaminoimidazolecarboxamide formyltransferase / IMP cyclohydrolase: YPA_3601.
11) 1-(5'-Phosphoribosyl)-5-formamido-4-imidazolecarboxamide <=> IMP. IMP + H2O <=> 1-(5'-Phosphoribosyl)-5-formamido-4-imidazolecarboxamide (R01127, EC 3.5.4.10). Catalysed by phosphoribosylaminoimidazolecarboxamide formyltransferase / IMP cyclohydrolase: YPA_3601.

[Guanine ribonucleotide biosynthesis, IMP => GDP,GTP (module M00050, complete in this genome)]
1) IMP => Xanthosine 5'-phosphate. IMP + NAD+ + H2O <=> Xanthosine 5'-phosphate + NADH + H+ (R01130, EC 1.1.1.205). Catalysed by IMP dehydrogenase: YPA_2312.
2) Xanthosine 5'-phosphate => GMP. ATP + Xanthosine 5'-phosphate + Ammonia <=> AMP + Diphosphate + GMP (R01230, EC 6.3.5.2). Catalysed by GMP synthase (glutamine-hydrolysing): YPA_2311. Alternatively: ATP + Xanthosine 5'-phosphate + L-Glutamine + H2O <=> AMP + Diphosphate + GMP + L-Glutamate (R01231, EC 6.3.5.2). Catalysed by GMP synthase (glutamine-hydrolysing): YPA_2311.
3) GMP <=> GDP. ATP + GMP <=> ADP + GDP (R00332, EC 2.7.4.8). Catalysed by guanylate kinase: YPA_3502.
4) GDP <=> GTP. ATP + GDP <=> ADP + GTP (R00330, EC 2.7.4.6). Catalysed by nucleoside-diphosphate kinase: YPA_2323.

[Adenine ribonucleotide biosynthesis, IMP => ADP,ATP (module M00049, complete in this genome)]
1) IMP => N6-(1,2-Dicarboxyethyl)-AMP. GTP + IMP + L-Aspartate <=> GDP + Orthophosphate + N6-(1,2-Dicarboxyethyl)-AMP (R01135, EC 6.3.4.4). Catalysed by adenylosuccinate synthase: YPA_3906.
2) N6-(1,2-Dicarboxyethyl)-AMP => AMP. N6-(1,2-Dicarboxyethyl)-AMP <=> Fumarate + AMP (R01083, EC 4.3.2.2). Catalysed by adenylosuccinate lyase: YPA_1888.
3) AMP <=> ADP. ATP + AMP <=> 2 ADP (R00127, EC 2.7.4.3). Catalysed by adenylate kinase: YPA_2611.
4) ADP <=> ATP. ATP + NDP <=> ADP + Nucleoside triphosphate (R00331, EC 2.7.4.6). Catalysed by nucleoside-diphosphate kinase: YPA_2323.

[Deoxyribonucleotide biosynthesis, ADP/GDP/CDP/UDP => dATP/dGTP/dCTP/dUTP (module M00053, complete in this genome)]
1) ADP => dADP. dADP + Thioredoxin disulfide + H2O <=> Thioredoxin + ADP (R02017, EC 1.17.4.1). Catalysed by ribonucleoside-diphosphate reductase alpha chain: YPA_0928, YPA_2377; ribonucleoside-diphosphate reductase beta chain: YPA_0927, YPA_2376.
2) dADP <=> dATP. ATP + dADP <=> ADP + dATP (R01137, EC 2.7.4.6). Catalysed by nucleoside-diphosphate kinase: YPA_2323.
3) New starting compound: GDP => dGDP. dGDP + Thioredoxin disulfide + H2O <=> GDP + Thioredoxin (R02019, EC 1.17.4.1). Catalysed by ribonucleoside-diphosphate reductase alpha chain: YPA_0928, YPA_2377; ribonucleoside-diphosphate reductase beta chain: YPA_0927, YPA_2376.
4) dGDP <=> dGTP. ATP + dGDP <=> ADP + dGTP (R01857, EC 2.7.4.6). Catalysed by nucleoside-diphosphate kinase: YPA_2323.
5) New starting compound: CDP => dCDP. dCDP + Thioredoxin disulfide + H2O <=> Thioredoxin + CDP (R02024, EC 1.17.4.1). Catalysed by ribonucleoside-diphosphate reductase alpha chain: YPA_0928, YPA_2377; ribonucleoside-diphosphate reductase beta chain: YPA_0927, YPA_2376.
6) dCDP => dCTP. ATP + dCDP <=> ADP + dCTP (R02326, EC 2.7.4.6). Catalysed by nucleoside-diphosphate kinase: YPA_2323.
7) New starting compound: UDP => dUDP. dUDP + Thioredoxin disulfide + H2O <=> Thioredoxin + UDP (R02018, EC 1.17.4.1). Catalysed by ribonucleoside-diphosphate reductase alpha chain: YPA_0928, YPA_2377; ribonucleoside-diphosphate reductase beta chain: YPA_0927, YPA_2376.
8) dUDP => dUTP. ATP + dUDP <=> ADP + dUTP (R02331, EC 2.7.4.6). Catalysed by nucleoside-diphosphate kinase: YPA_2323.

[Adenine ribonucleotide degradation, AMP => Urate (module M00958, partly present)]
1) AMP => IMP. Reaction R00181. No gene is listed for this step.
2) IMP => Inosine. IMP + H2O <=> Inosine + Orthophosphate (R01126, EC 3.1.3.5, 3.1.3.-). Catalysed by 5'-nucleotidase: YPA_2473; 5'/3'-nucleotidase: YPA_2785; 5'-nucleotidase / UDP-sugar diphosphatase: YPA_2586, YPA_2587; GMP/IMP 5'-nucleotidase: YPA_3328.
3) From the substrate of step 1: AMP => Adenosine. AMP + H2O <=> Adenosine + Orthophosphate (R00183, EC 3.1.3.5). Catalysed by 5'-nucleotidase: YPA_2473; 5'/3'-nucleotidase: YPA_2785; 5'-nucleotidase / UDP-sugar diphosphatase: YPA_2586, YPA_2587.
4) Adenosine => Inosine. Adenosine + H2O <=> Inosine + Ammonia (R01560, EC 3.5.4.4). Catalysed by purine-nucleoside/S-methyl-5'-thioadenosine phosphorylase / adenosine deaminase: YPA_2767.
5) Inosine <=> Hypoxanthine. Inosine + Orthophosphate <=> Hypoxanthine + alpha-D-Ribose 1-phosphate (R01863, EC 2.4.2.1). Catalysed by purine-nucleoside phosphorylase: YPA_1079; purine-nucleoside phosphorylase: YPA_3844; purine-nucleoside/S-methyl-5'-thioadenosine phosphorylase / adenosine deaminase: YPA_2767; purine/pyrimidine-nucleoside phosphorylase: YPA_2706.
6) Hypoxanthine => Xanthine. Reaction R01768 or R01769. No gene is listed for this step.
7) Xanthine => Urate. Reaction R02103 or R02107. No gene is listed for this step.

[Guanine ribonucleotide degradation, GMP => Urate (module M00959, partly present)]
1) GMP => Guanosine. GMP + H2O <=> Guanosine + Orthophosphate (R01227, EC 3.1.3.5, 3.1.3.-). Catalysed by 5'-nucleotidase: YPA_2473; 5'/3'-nucleotidase: YPA_2785; 5'-nucleotidase / UDP-sugar diphosphatase: YPA_2586, YPA_2587; GMP/IMP 5'-nucleotidase: YPA_3328.
2) Guanosine <=> Guanine. Guanosine + Orthophosphate <=> Guanine + alpha-D-Ribose 1-phosphate (R02147, EC 2.4.2.1). Catalysed by purine-nucleoside phosphorylase: YPA_1079; purine-nucleoside phosphorylase: YPA_3844; purine-nucleoside/S-methyl-5'-thioadenosine phosphorylase / adenosine deaminase: YPA_2767; purine/pyrimidine-nucleoside phosphorylase: YPA_2706.
3) Guanine => Xanthine. Reaction R01676. No gene is listed for this step.
4) Xanthine => Urate. Reaction R02103 or R02107. No gene is listed for this step.

[Further reactions]
- (S)-Allantoin <=> Allantoate. (S)-Allantoin + H2O <=> Allantoate (R02425, EC 3.5.2.5). Catalysed by allantoinase: YPA_2372.
- D-Ribose 5-phosphate => 5-Phospho-alpha-D-ribose 1-diphosphate. ATP + D-Ribose 5-phosphate <=> AMP + 5-Phospho-alpha-D-ribose 1-diphosphate (R01049, EC 2.7.6.1). Catalysed by ribose-phosphate pyrophosphokinase: YPA_1396.
- 1-(5'-Phosphoribosyl)-5-amino-4-imidazolecarboxamide <=> 5-Amino-4-imidazolecarboxyamide. 1-(5'-Phosphoribosyl)-5-amino-4-imidazolecarboxamide + Diphosphate <=> 5-Amino-4-imidazolecarboxyamide + 5-Phospho-alpha-D-ribose 1-diphosphate (R04378, EC 2.4.2.7). Catalysed by adenine phosphoribosyltransferase: YPA_2617, YPA_4107.
- AMP => Adenine. AMP + H2O <=> Adenine + D-Ribose 5-phosphate (R00182, EC 3.2.2.4). Catalysed by AMP nucleosidase: YPA_1637; pyrimidine/purine-5'-nucleotide nucleosidase: YPA_0507.
- Hypoxanthine => IMP. IMP + Diphosphate <=> Hypoxanthine + 5-Phospho-alpha-D-ribose 1-diphosphate (R01132, EC 2.4.2.8). Catalysed by hypoxanthine phosphoribosyltransferase: YPA_2910.
- Adenine <=> Deoxyadenosine. Deoxyadenosine + Orthophosphate <=> Adenine + 2-Deoxy-D-ribose 1-phosphate (R02557, EC 2.4.2.1). Catalysed by purine-nucleoside phosphorylase: YPA_1079; purine-nucleoside phosphorylase: YPA_3844.
- dAMP <=> dADP. ATP + dAMP <=> ADP + dADP (R01547, EC 2.7.4.3). Catalysed by adenylate kinase: YPA_2611.
- dAMP <=> Deoxyadenosine. dAMP + H2O <=> Deoxyadenosine + Orthophosphate (R02088, EC 3.1.3.5, 3.1.3.89). Catalysed by 5'-nucleotidase: YPA_2473; 5'/3'-nucleotidase: YPA_2785; 5'-deoxynucleotidase: YPA_2050; 5'-nucleotidase / UDP-sugar diphosphatase: YPA_2586, YPA_2587.
- Deoxyinosine <=> Hypoxanthine. Deoxyinosine + Orthophosphate <=> Hypoxanthine + 2-Deoxy-D-ribose 1-phosphate (R02748, EC 2.4.2.1). Catalysed by purine-nucleoside phosphorylase: YPA_1079; purine-nucleoside phosphorylase: YPA_3844.
- AMP <=> Adenine. AMP + Diphosphate <=> Adenine + 5-Phospho-alpha-D-ribose 1-diphosphate (R00190, EC 2.4.2.7). Catalysed by adenine phosphoribosyltransferase: YPA_2617, YPA_4107.
- Inosine <=> IMP. ATP + Inosine <=> ADP + IMP (R01131, EC 2.7.1.73). Catalysed by inosine kinase: YPA_2590.
- Adenosine <=> Adenine. Adenosine + Orthophosphate <=> Adenine + alpha-D-Ribose 1-phosphate (R01561, EC 2.4.2.1). Catalysed by purine-nucleoside phosphorylase: YPA_1079; purine-nucleoside phosphorylase: YPA_3844; purine-nucleoside/S-methyl-5'-thioadenosine phosphorylase / adenosine deaminase: YPA_2767; purine/pyrimidine-nucleoside phosphorylase: YPA_2706.
- Xanthine => Xanthosine 5'-phosphate. Xanthosine 5'-phosphate + Diphosphate <=> Xanthine + 5-Phospho-alpha-D-ribose 1-diphosphate (R02142, EC 2.4.2.22, 2.4.2.8). Catalysed by hypoxanthine phosphoribosyltransferase: YPA_2910; xanthine phosphoribosyltransferase: YPA_2717.
- Xanthosine 5'-phosphate => Xanthosine. Xanthosine 5'-phosphate + H2O <=> Xanthosine + Orthophosphate (R02719, EC 3.1.3.5). Catalysed by 5'-nucleotidase: YPA_2473; 5'/3'-nucleotidase: YPA_2785; 5'-nucleotidase / UDP-sugar diphosphatase: YPA_2586, YPA_2587.
- Xanthosine <=> Xanthine. Xanthosine + Orthophosphate <=> Xanthine + alpha-D-Ribose 1-phosphate (R02297, EC 2.4.2.1). Catalysed by purine-nucleoside phosphorylase: YPA_1079; purine-nucleoside phosphorylase: YPA_3844; purine/pyrimidine-nucleoside phosphorylase: YPA_2706.
- Allantoate => (S)-Ureidoglycine. Allantoate + H2O <=> (S)-Ureidoglycine + Ammonia + CO2 (R02423, EC 3.5.3.9). Catalysed by allantoate deiminase: YPA_2740.
- Urea => HCO3- + Ammonia. Urea + 2 H2O <=> HCO3- + 2 Ammonia (R13420, EC 3.5.1.5). Catalysed by urease subunit alpha: YPA_2394; urease subunit beta: YPA_2393; urease subunit gamma: YPA_2392.
- Oxalureate => Oxamate + Carbamoyl phosphate. Carbamoyl phosphate + Oxamate <=> Orthophosphate + Oxalureate (R02937, EC 2.1.3.5). Catalysed by oxamate carbamoyltransferase: YPA_2752.
- (S)-Ureidoglycine => Glycine + Oxalureate. (S)-Ureidoglycine + Glyoxylate <=> Glycine + Oxalureate (R10908, EC 2.6.1.112). Catalysed by (S)-ureidoglycine---glyoxylate transaminase: YPA_2744.
- P1,P4-Bis(5'-adenosyl)tetraphosphate => ADP. P1,P4-Bis(5'-adenosyl)tetraphosphate + H2O <=> 2 ADP (R00125, EC 3.6.1.41). Catalysed by bis(5'-nucleosyl)-tetraphosphatase (symmetrical): YPA_4084.
- ATP => AMP. ATP + H2O <=> AMP + Diphosphate (R00087, EC 3.6.1.9). Catalysed by nucleoside triphosphate diphosphatase: YPA_2876.
- ATP => 3',5'-Cyclic AMP. ATP <=> 3',5'-Cyclic AMP + Diphosphate (R00089, EC 4.6.1.1). Catalysed by adenylate cyclase, class 1: YPA_0174; adenylate cyclase, class 2: YPA_0889.
- 3',5'-Cyclic AMP => AMP. 3',5'-Cyclic AMP + H2O <=> AMP (R00191, EC 3.1.4.17, 3.1.4.53). Catalysed by 3',5'-cyclic-nucleotide phosphodiesterase: YPA_2427; 3',5'-cyclic-AMP phosphodiesterase: YPA_3125, YPA_3126.
- ATP => dATP. ATP + Formate <=> dATP + CO2 + H2O (R11634, EC 1.1.98.6). Catalysed by ribonucleoside-triphosphate reductase (formate): YPA_2956.
- GMP => IMP. IMP + Ammonia + NADP+ <=> GMP + NADPH + H+ (R01134, EC 1.7.1.7). Catalysed by GMP reductase: YPA_2930.
- GMP <=> Guanosine. ATP + Guanosine <=> ADP + GMP (R01228, EC 2.7.1.73). Catalysed by inosine kinase: YPA_2590.
- Guanine => GMP. GMP + Diphosphate <=> Guanine + 5-Phospho-alpha-D-ribose 1-diphosphate (R01229, EC 2.4.2.22, 2.4.2.8). Catalysed by hypoxanthine phosphoribosyltransferase: YPA_2910; xanthine phosphoribosyltransferase: YPA_2717.
- dGTP => dGMP. dGTP + H2O <=> dGMP + Diphosphate (R01855, EC 3.6.1.-). Catalysed by XTP/dITP diphosphohydrolase: YPA_0320.
- dGMP <=> Deoxyguanosine. dGMP + H2O <=> Deoxyguanosine + Orthophosphate (R01968, EC 3.1.3.5, 3.1.3.89). Catalysed by 5'-nucleotidase: YPA_2473; 5'/3'-nucleotidase: YPA_2785; 5'-deoxynucleotidase: YPA_2050; 5'-nucleotidase / UDP-sugar diphosphatase: YPA_2586, YPA_2587.
- dGMP <=> dGDP. ATP + dGMP <=> ADP + dGDP (R02090, EC 2.7.4.8). Catalysed by guanylate kinase: YPA_3502.
- N6-Succino-2-amino-2'-deoxyadenylate => dZMP. N6-Succino-2-amino-2'-deoxyadenylate <=> dZMP + Fumarate (R12851, EC 4.3.2.2). Catalysed by adenylosuccinate lyase: YPA_1888.
- dZMP => dZDP. dZMP + ATP <=> dZDP + ADP (R12852, EC 2.7.4.8). Catalysed by guanylate kinase: YPA_3502.
- dZDP => dZTP. dZDP + ATP <=> dZTP + ADP (R12853, EC 2.7.4.6). Catalysed by nucleoside-diphosphate kinase: YPA_2323.
- Deoxyguanosine <=> Guanine. Deoxyguanosine + Orthophosphate <=> Guanine + 2-Deoxy-D-ribose 1-phosphate (R01969, EC 2.4.2.1). Catalysed by purine-nucleoside phosphorylase: YPA_1079; purine-nucleoside phosphorylase: YPA_3844.
- dGTP => Deoxyguanosine. dGTP + H2O <=> Deoxyguanosine + Triphosphate (R01856, EC 3.1.5.1). Catalysed by dGTPase: YPA_2882.
- GTP => GMP. GTP + H2O <=> GMP + Diphosphate (R00426, EC 3.6.1.9). Catalysed by nucleoside triphosphate diphosphatase: YPA_2876.
- GTP => Guanosine 3'-diphosphate 5'-triphosphate. ATP + GTP <=> AMP + Guanosine 3'-diphosphate 5'-triphosphate (R00429, EC 2.7.6.5). Catalysed by GTP pyrophosphokinase: YPA_2877; GTP diphosphokinase / guanosine-3',5'-bis(diphosphate) 3'-diphosphatase: YPA_3504.
- Guanosine 3'-diphosphate 5'-triphosphate <=> Guanosine 3',5'-bis(diphosphate). Guanosine 3'-diphosphate 5'-triphosphate + H2O <=> Guanosine 3',5'-bis(diphosphate) + Orthophosphate (R03409, EC 3.6.1.11, 3.6.1.40). Catalysed by exopolyphosphatase / guanosine-5'-triphosphate,3'-diphosphate pyrophosphatase: YPA_0147, YPA_0148, YPA_2274.
- Guanosine 3',5'-bis(diphosphate) <=> GDP. Guanosine 3',5'-bis(diphosphate) + H2O <=> GDP + Diphosphate (R00336, EC 3.1.7.2). Catalysed by GTP diphosphokinase / guanosine-3',5'-bis(diphosphate) 3'-diphosphatase: YPA_3504.
- GTP => 3',5'-Cyclic GMP. GTP <=> 3',5'-Cyclic GMP + Diphosphate (R00434, EC 4.6.1.1). Catalysed by adenylate cyclase, class 1: YPA_0174; adenylate cyclase, class 2: YPA_0889.
- 3',5'-Cyclic GMP => GMP. 3',5'-Cyclic GMP + H2O <=> GMP (R01234, EC 3.1.4.17). Catalysed by 3',5'-cyclic-nucleotide phosphodiesterase: YPA_2427.
- GTP => dGTP. GTP + Formate <=> dGTP + CO2 + H2O (R11633, EC 1.1.98.6). Catalysed by ribonucleoside-triphosphate reductase (formate): YPA_2956.
- ITP => IDP. ITP + H2O <=> IDP + Orthophosphate (R00719, EC 3.6.1.73). Catalysed by inosine/xanthosine triphosphatase: YPA_4045.
- IDP <=> ITP. ATP + IDP <=> ADP + ITP (R00722, EC 2.7.4.6). Catalysed by nucleoside-diphosphate kinase: YPA_2323.
- ITP => IMP. ITP + H2O <=> IMP + Diphosphate (R00720, EC 3.6.1.66). Catalysed by XTP/dITP diphosphohydrolase: YPA_0320; nucleoside triphosphate diphosphatase: YPA_2876.
- ADP-ribose => D-Ribose 5-phosphate. ADP-ribose + H2O <=> AMP + D-Ribose 5-phosphate (R01054, EC 3.6.1.13, 3.6.1.-). Catalysed by ADP-ribose diphosphatase: YPA_3128; ADP compounds hydrolase: YPA_3326.
- alpha-D-Ribose 1-phosphate <=> D-Ribose 5-phosphate (R01057, EC 5.4.2.2, 5.4.2.7). Catalysed by phosphoglucomutase: YPA_2414; phosphopentomutase: YPA_3845.
- XTP => Xanthosine 5'-phosphate. XTP + H2O <=> Xanthosine 5'-phosphate + Diphosphate (R02720, EC 3.6.1.66). Catalysed by XTP/dITP diphosphohydrolase: YPA_0320.
- dIDP <=> dITP. ATP + dIDP <=> ADP + dITP (R03530, EC 2.7.4.6). Catalysed by nucleoside-diphosphate kinase: YPA_2323.
- dITP => 2'-Deoxyinosine 5'-phosphate. dITP + H2O <=> 2'-Deoxyinosine 5'-phosphate + Diphosphate (R03531, EC 3.6.1.66). Catalysed by XTP/dITP diphosphohydrolase: YPA_0320.
- 2',3'-Cyclic AMP => 3'-AMP. 2',3'-Cyclic AMP + H2O <=> 3'-AMP (R03537, EC 3.1.4.16). Catalysed by 2',3'-cyclic-nucleotide 2'-phosphodiesterase / 3'-nucleotidase: YPA_0080.
- 3'-AMP => Adenosine. 3'-AMP + H2O <=> Adenosine + Orthophosphate (R01562, EC 3.1.3.6). Catalysed by 2',3'-cyclic-nucleotide 2'-phosphodiesterase / 3'-nucleotidase: YPA_0080; 5'/3'-nucleotidase: YPA_2785.
- 2',3'-Cyclic GMP => Guanosine 3'-phosphate. 2',3'-Cyclic GMP + H2O <=> Guanosine 3'-phosphate (R05135, EC 3.1.4.16). Catalysed by 2',3'-cyclic-nucleotide 2'-phosphodiesterase / 3'-nucleotidase: YPA_0080.
- Guanosine 3'-phosphate => Guanosine. Guanosine 3'-phosphate + H2O <=> Guanosine + Orthophosphate (R02148, EC 3.1.3.6). Catalysed by 2',3'-cyclic-nucleotide 2'-phosphodiesterase / 3'-nucleotidase: YPA_0080; 5'/3'-nucleotidase: YPA_2785.
- Sulfate => Adenylyl sulfate. ATP + Sulfate <=> Diphosphate + Adenylyl sulfate (R00529, EC 2.7.7.4). Catalysed by sulfate adenylyltransferase subunit 1: YPA_2778; sulfate adenylyltransferase subunit 2: YPA_2777.
- Adenylyl sulfate => 3'-Phosphoadenylyl sulfate. ATP + Adenylyl sulfate <=> ADP + 3'-Phosphoadenylyl sulfate (R00509, EC 2.7.1.25). Catalysed by adenylylsulfate kinase: YPA_2779.

[Modules complete in this genome]
- De novo purine biosynthesis, PRPP + glutamine => IMP (M00048)
- Adenine ribonucleotide biosynthesis, IMP => ADP,ATP (M00049)
- Guanine ribonucleotide biosynthesis, IMP => GDP,GTP (M00050)
- Deoxyribonucleotide biosynthesis, ADP/GDP/CDP/UDP => dATP/dGTP/dCTP/dUTP (M00053)
- PRPP biosynthesis, ribose-5P => PRPP (M00005)
